Folate metabolism in Pseudoalteromonas arctica A 37 1 2
Subsystem of AGORA2 Pseudoalteromonas arctica A 37 1 2, a genome-scale metabolic model of Pseudoalteromonas arctica A 37 1 2, version 2.01. It holds 21 reactions and 19 genes.
Reactions are grouped by the subsystem they have in other AGORA2 strains.

1. 4-amino-4-deoxychorismate synthase, EC 2.6.1.85
   chorismate + L-glutamine -> 4-amino-4-deoxychorismate + L-glutamate  (cytoplasm)
   Genes: PARC_RS01170 or PARC_RS10280 or pabB

2. 4-aminobenzoate synthase, EC 4.1.3.38
   4-amino-4-deoxychorismate -> 4-Aminobenzoate + proton + Pyruvate  (cytoplasm)
   Genes: pabC

3. dihydropteroate synthase, EC 2.5.1.15
   2-Amino-4-hydroxy-6-hydroxymethyl-7,8-dihydropteridine + 4-Aminobenzoate -> Dihydropteroate + Water  (cytoplasm)
   Genes: folP

4. dihydrofolate synthase, EC 6.3.2.12
   ATP + Dihydropteroate + L-glutamate -> ADP + 7,8-Dihydrofolate + proton + hydrogenphosphate  (cytoplasm)
   Genes: folC and folC

5. dihydrofolate reductase, EC 1.5.1.3
   7,8-Dihydrofolate + Nicotinamide adenine dinucleotide phosphate <-> Folate + Nicotinamide adenine dinucleotide phosphate - reduced  (cytoplasm)
   Genes: folM or folA

6. Dihydrofolate Reductase, EC 1.5.1.3
   7,8-Dihydrofolate + proton + Nicotinamide adenine dinucleotide phosphate - reduced <-> Nicotinamide adenine dinucleotide phosphate + 5,6,7,8-Tetrahydrofolate  (cytoplasm)
   Genes: folM or folA

7. TetrahydrofolateL-glutamate gamma-ligase (ADP-forming), EC 6.3.2.17
   ATP + L-glutamate + 5,6,7,8-Tetrahydrofolate -> ADP + proton + hydrogenphosphate + Tetrahydrofolyl-[Glu](2)  (cytoplasm)
   Genes: folC and folC

8. dihydropteroate synthase, EC 2.5.1.15
   2-Amino-4-hydroxy-6-hydroxymethyl-7,8-dihydropteridine diphosphate + 4-Aminobenzoate -> Dihydropteroate + Diphosphate  (cytoplasm)
   Genes: folP

9. Folylpolyglutamate Synthetase (10Fthf), EC 6.3.2.17
   10-Formyltetrahydrofolate + ATP + 4 L-glutamate -> 10-formyltetrahydrofolate-[Glu](5) + ADP + 3 Water + proton + hydrogenphosphate  (cytoplasm)
   Genes: folC and folC

10. alkaline phosphatase (Dihydroneopterin), EC 3.1.3.1
   7,8-dihydroneopterin 3-triphosphate(4-) + 3 Water -> Dihydroneopterin + 2 proton + 3 hydrogenphosphate  (cytoplasm)
   Genes: PARC_RS17285 or PARC_RS17395 or PARC_RS17280 or PARC_RS20710

11. dihydroneopterin aldolase, EC 4.1.2.25
   Dihydroneopterin -> 2-Amino-4-hydroxy-6-hydroxymethyl-7,8-dihydropteridine + glycolaldehyde  (cytoplasm)
   Genes: folB

12. 2-amino-4-hydroxy-6-hydroxymethyldihydropteridine diphosphokinase, EC 2.7.6.3
   2-Amino-4-hydroxy-6-hydroxymethyl-7,8-dihydropteridine + ATP -> 2-Amino-4-hydroxy-6-hydroxymethyl-7,8-dihydropteridine diphosphate + AMP + proton  (cytoplasm)
   Genes: folK or folK

13. 5-Formethyltetrahydrofolate Cyclo-Ligase, EC 6.3.3.2
   5-formyltetrahydrofolate(2-) + ATP -> ADP + 5,10-Methenyltetrahydrofolate + hydrogenphosphate  (cytoplasm)
   Genes: PARC_RS13635

14. Methenyltetrahydrofolate Cyclohydrolase, EC 3.5.4.9
   Water + 5,10-Methenyltetrahydrofolate <-> 10-Formyltetrahydrofolate + proton  (cytoplasm)
   Genes: folD and folD

15. formyltetrahydrofolate deformylase, EC 3.5.1.10
   10-Formyltetrahydrofolate + Water -> Formate + proton + 5,6,7,8-Tetrahydrofolate  (cytoplasm)
   Genes: purU

16. Methylenetetrahydrofolate Dehydrogenase (NADP), EC 1.5.1.5
   5,10-Methylenetetrahydrofolate + Nicotinamide adenine dinucleotide phosphate <-> 5,10-Methenyltetrahydrofolate + Nicotinamide adenine dinucleotide phosphate - reduced  (cytoplasm)
   Genes: folD and folD

17. methylenetetrahydrofolate reductase NADPH2, EC 1.5.1.20
   5-Methyltetrahydrofolate + Nicotinamide adenine dinucleotide phosphate <-> 2 proton + 5,10-Methylenetetrahydrofolate + Nicotinamide adenine dinucleotide phosphate - reduced  (cytoplasm)

18. GTP 7, 8-8, 9-Dihydrolase, EC 3.5.4.16
   GTP + Water -> Formamidopyrimidine nucleoside triphosphate  (cytoplasm)
   Genes: folE or folE2

19. Formamidopyrimidine Nucleoside Triphosphate 7, 8-8, 9-Dihydrolase, EC 3.5.4.16
   Formamidopyrimidine nucleoside triphosphate + Water -> 2,5-Diaminopyrimidine nucleoside triphosphate + Formate + proton  (cytoplasm)
   Genes: folE or folE2

20. GTP 7, 8-8, 9-Dihydrolase, EC 3.5.4.16
   2,5-Diaminopyrimidine nucleoside triphosphate -> 2,5-Diamino-6-(5-triphosphoryl-3,4-trihydroxy-2-oxopentyl)- amino-4-oxopyrimidine  (cytoplasm)
   Genes: folE or folE2

21. 2-Amino-4-Hydroxy-6- (Erythro-1, 2, 3-Trihydroxypropyl) Dihydropteridine Triphosphate 7, 8-8, 9-Dihydrolase, EC 3.5.4.16
   7,8-dihydroneopterin 3-triphosphate(4-) + Water -> 2,5-Diamino-6-(5-triphosphoryl-3,4-trihydroxy-2-oxopentyl)- amino-4-oxopyrimidine  (cytoplasm)
   Genes: folE or folE2